A KEGG organism pathway
Organism: Candidatus Contubernalis alkaliaceticus (Prokaryotes > Bacteria > other Bacillota > Contubernalis)
Derived from the reference map by orthology, which does not show that the pathway is active here.

## Reaction sequence 1
Step 1: D-Fructose 6-phosphate + D-Glyceraldehyde 3-phosphate <=> D-Erythrose 4-phosphate + D-Xylulose 5-phosphate (R01067, EC 2.2.1.1). Catalysed by transketolase: HUE98_00935, HUE98_00940.
Step 2: D-Erythrose 4-phosphate + D-Fructose 6-phosphate <=> Sedoheptulose 7-phosphate + D-Glyceraldehyde 3-phosphate. Sedoheptulose 7-phosphate + D-Glyceraldehyde 3-phosphate <=> D-Erythrose 4-phosphate + D-Fructose 6-phosphate (R08575, EC 2.2.1.2). Catalysed by transaldolase: fsa (HUE98_17330).
Step 3: Sedoheptulose 7-phosphate + D-Glyceraldehyde 3-phosphate <=> D-Ribose 5-phosphate + D-Xylulose 5-phosphate (R01641, EC 2.2.1.1). Catalysed by transketolase: HUE98_00935, HUE98_00940.
Step 4: D-Xylulose 5-phosphate <=> D-Ribulose 5-phosphate. D-Ribulose 5-phosphate <=> D-Xylulose 5-phosphate (R01529, EC 5.1.3.1). Catalysed by ribulose-phosphate 3-epimerase: HUE98_12145.
Step 5: D-Ribulose 5-phosphate <=> D-Ribose 5-phosphate. D-Ribose 5-phosphate <=> D-Ribulose 5-phosphate (R01056, EC 5.3.1.6). Catalysed by ribose 5-phosphate isomerase B: rpiB (HUE98_17225).

## Reaction sequence 2 (genes listed for only part of it)
Step 1: CO2 + D-Ribulose 1,5-bisphosphate <=> 3-Phospho-D-glycerate. Reaction R00024. No gene is listed for this step.
Step 2: 3-Phospho-D-glycerate <=> 3-Phospho-D-glyceroyl phosphate. ATP + 3-Phospho-D-glycerate <=> ADP + 3-Phospho-D-glyceroyl phosphate (R01512, EC 2.7.2.3). Catalysed by phosphoglycerate kinase: HUE98_01030.
Step 3: 3-Phospho-D-glyceroyl phosphate <=> D-Glyceraldehyde 3-phosphate. D-Glyceraldehyde 3-phosphate + Orthophosphate + NAD+ <=> 3-Phospho-D-glyceroyl phosphate + NADH + H+ (R01061, EC 1.2.1.12). Catalysed by glyceraldehyde 3-phosphate dehydrogenase (phosphorylating): gap (HUE98_01025), gap (HUE98_15920).
Step 4: D-Glyceraldehyde 3-phosphate <=> Glycerone phosphate (R01015, EC 5.3.1.1). Catalysed by triosephosphate isomerase (TIM): HUE98_01035.
Step 5: D-Glyceraldehyde 3-phosphate + Glycerone phosphate <=> D-Fructose 1,6-bisphosphate. D-Fructose 1,6-bisphosphate <=> Glycerone phosphate + D-Glyceraldehyde 3-phosphate (R01068, EC 4.1.2.13). Catalysed by fructose-bisphosphate aldolase, class II: HUE98_17335; fructose-bisphosphate aldolase, class I: HUE98_04195.
Step 6: D-Fructose 1,6-bisphosphate <=> D-Fructose 6-phosphate. D-Fructose 1,6-bisphosphate + H2O <=> D-Fructose 6-phosphate + Orthophosphate (R00762, EC 3.1.3.11). Catalysed by fructose-1,6-bisphosphatase II: glpX (HUE98_17325).
Step 7: D-Fructose 6-phosphate + D-Glyceraldehyde 3-phosphate <=> D-Erythrose 4-phosphate + D-Xylulose 5-phosphate. Reaction R01067 (HUE98_00935, HUE98_00940), as in step 1 of reaction sequence 1.
Step 8: D-Erythrose 4-phosphate + Glycerone phosphate <=> Sedoheptulose 1,7-bisphosphate. Sedoheptulose 1,7-bisphosphate <=> Glycerone phosphate + D-Erythrose 4-phosphate (R01829, EC 4.1.2.13). Catalysed by fructose-bisphosphate aldolase, class II: HUE98_17335; fructose-bisphosphate aldolase, class I: HUE98_04195.
Step 9: From the product of step 7: D-Erythrose 4-phosphate + D-Fructose 6-phosphate <=> Sedoheptulose 7-phosphate + D-Glyceraldehyde 3-phosphate. Reaction R08575 (fsa), as in step 2 of reaction sequence 1.
Step 10: From the product of step 8: Sedoheptulose 1,7-bisphosphate <=> Sedoheptulose 7-phosphate. Reaction R01845. No gene is listed for this step.
Step 11: Sedoheptulose 7-phosphate + D-Glyceraldehyde 3-phosphate <=> D-Ribose 5-phosphate + D-Xylulose 5-phosphate. Reaction R01641 (HUE98_00935, HUE98_00940), as in step 3 of reaction sequence 1.
Step 12: D-Ribose 5-phosphate <=> D-Ribulose 5-phosphate. Reaction R01056 (rpiB), as in step 5 of reaction sequence 1.
Step 13: From the product of step 11: D-Xylulose 5-phosphate <=> D-Ribulose 5-phosphate. Reaction R01529 (HUE98_12145), as in step 4 of reaction sequence 1.
Step 14: D-Ribulose 5-phosphate <=> D-Ribulose 1,5-bisphosphate. Reaction R01523. No gene is listed for this step.

## Reaction sequence 3 (genes listed for only part of it)
Step 1: beta-D-Glucose 6-phosphate <=> D-Glucono-1,5-lactone 6-phosphate. Reaction R02736 or R10907. No gene is listed for this step.
Step 2: D-Glucono-1,5-lactone 6-phosphate <=> 6-Phospho-D-gluconate. Reaction R02035. No gene is listed for this step.
Step 3: 6-Phospho-D-gluconate <=> D-Ribulose 5-phosphate. Reaction R01528 or R10221. No gene is listed for this step.
Step 4: D-Ribulose 5-phosphate <=> D-Xylulose 5-phosphate. Reaction R01529 (HUE98_12145), as in step 4 of reaction sequence 1.
Step 5: From the product of step 3: D-Ribulose 5-phosphate <=> D-Ribose 5-phosphate. Reaction R01056 (rpiB), as in step 5 of reaction sequence 1.
Step 6: D-Ribose 5-phosphate + D-Xylulose 5-phosphate <=> Sedoheptulose 7-phosphate + D-Glyceraldehyde 3-phosphate. Reaction R01641 (HUE98_00935, HUE98_00940), as in step 3 of reaction sequence 1.
Step 7: Sedoheptulose 7-phosphate + D-Glyceraldehyde 3-phosphate <=> D-Erythrose 4-phosphate + D-Fructose 6-phosphate. Reaction R08575 (fsa), as in step 2 of reaction sequence 1.
Step 8: D-Erythrose 4-phosphate + D-Xylulose 5-phosphate <=> D-Fructose 6-phosphate + D-Glyceraldehyde 3-phosphate. Reaction R01067 (HUE98_00935, HUE98_00940), as in step 1 of reaction sequence 1.
Step 9: D-Fructose 6-phosphate <=> alpha-D-Glucose 6-phosphate. alpha-D-Glucose 6-phosphate <=> D-Fructose 6-phosphate (R13199, EC 5.3.1.9). Catalysed by glucose-6-phosphate isomerase: HUE98_02230.
Step 10: alpha-D-Glucose 6-phosphate <=> beta-D-Glucose 6-phosphate (R02739, EC 5.3.1.9). Catalysed by glucose-6-phosphate isomerase: HUE98_02230.

## Reaction sequence 4 (genes listed for only part of it)
Step 1: CO2 <=> CO. CO + H2O + 2 Oxidized ferredoxin <=> CO2 + 2 Reduced ferredoxin + 2 H+ (R07157, EC 1.2.7.4). Catalysed by anaerobic carbon-monoxide dehydrogenase iron sulfur subunit: HUE98_07140, HUE98_10165; anaerobic carbon-monoxide dehydrogenase catalytic subunit: cooS (HUE98_10145), cooS (HUE98_15625), cooS (HUE98_15635).
Step 2: From the substrate of step 1: CO2 <=> Formate. Reaction R00134 or R12754. No gene is listed for this step.
Step 3: Formate + Tetrahydrofolate <=> 10-Formyltetrahydrofolate. Tetrahydrofolate + Formate + ATP <=> ADP + Orthophosphate + 10-Formyltetrahydrofolate (R00943, EC 6.3.4.3). Catalysed by formate--tetrahydrofolate ligase: HUE98_00650.
Step 4: 10-Formyltetrahydrofolate <=> 5,10-Methenyltetrahydrofolate. 5,10-Methenyltetrahydrofolate + H2O <=> 10-Formyltetrahydrofolate + H+ (R01655, EC 3.5.4.9). Catalysed by methylenetetrahydrofolate dehydrogenase (NADP+) / methenyltetrahydrofolate cyclohydrolase: HUE98_10805, HUE98_10815.
Step 5: 5,10-Methenyltetrahydrofolate <=> 5,10-Methylenetetrahydrofolate. 5,10-Methylenetetrahydrofolate + NADP+ <=> 5,10-Methenyltetrahydrofolate + NADPH (R01220, EC 1.5.1.5). Catalysed by methylenetetrahydrofolate dehydrogenase (NADP+) / methenyltetrahydrofolate cyclohydrolase: HUE98_10805, HUE98_10815.
Step 6: 5,10-Methylenetetrahydrofolate <=> 5-Methyltetrahydrofolate. 5-Methyltetrahydrofolate + NAD+ <=> 5,10-Methylenetetrahydrofolate + NADH + H+ (R07168, EC 1.5.1.54). Catalysed by methylenetetrahydrofolate reductase (NADH): HUE98_09365, HUE98_15585.
Step 7: CO + 5-Methyltetrahydrofolate <=> Tetrahydrofolate + Acetyl-CoA. 5-Methyltetrahydrofolate + Co(I) corrinoid protein + H+ <=> Methyl-Co(III) corrinoid protein + Tetrahydrofolate (R02289, EC 2.1.1.258). Catalysed by 5-methyltetrahydrofolate corrinoid/iron sulfur protein methyltransferase: HUE98_15605. Then: Acetyl-CoA + Co(I) corrinoid protein + H+ <=> CO + Methyl-Co(III) corrinoid protein + CoA (R08433, EC 2.3.1.169). Catalysed by acetyl-CoA synthase: cdhC (HUE98_15620). Alternatively: Tetrahydrofolate + Acetyl-CoA <=> 5-Methyltetrahydrofolate + CoA + CO (R10243, EC 2.1.1.258, 2.3.1.169). Catalysed by acetyl-CoA decarbonylase/synthase, CODH/ACS complex subunit delta: HUE98_15610; acetyl-CoA decarbonylase/synthase, CODH/ACS complex subunit gamma: HUE98_15615; acetyl-CoA synthase: cdhC; 5-methyltetrahydrofolate corrinoid/iron sulfur protein methyltransferase: HUE98_15605.

## Reaction sequence 5 (genes listed for only part of it)
Step 1: Methylamine <=> 2-(Methylthio)ethanesulfonate. Reaction R09998. No gene is listed for this step.
Step 2: New starting compound: Dimethylamine <=> 2-(Methylthio)ethanesulfonate. Dimethylamine + Coenzyme M <=> 2-(Methylthio)ethanesulfonate + Methylamine (R09999, EC 2.1.1.247, 2.1.1.249). Catalysed by dimethylamine corrinoid protein: HUE98_01425.
Step 3: New starting compound: Trimethylamine <=> 2-(Methylthio)ethanesulfonate. Trimethylamine + Coenzyme M <=> 2-(Methylthio)ethanesulfonate + Dimethylamine (R09124, EC 2.1.1.250). Catalysed by trimethylamine---corrinoid protein Co-methyltransferase: HUE98_00770.
Step 4: 2-(Methylthio)ethanesulfonate + Coenzyme B <=> Methane + Coenzyme M 7-mercaptoheptanoylthreonine-phosphate heterodisulfide. Reaction R04541. No gene is listed for this step.
Step 5: Coenzyme M 7-mercaptoheptanoylthreonine-phosphate heterodisulfide <=> Coenzyme B. Coenzyme B + Coenzyme M + 2 Oxidized ferredoxin <=> Coenzyme M 7-mercaptoheptanoylthreonine-phosphate heterodisulfide + 2 Reduced ferredoxin + 2 H+ (R11931, EC 1.8.7.3). Catalysed by heterodisulfide reductase subunit A2: HUE98_15580, HUE98_15600; heterodisulfide reductase subunit B2: HUE98_11610; heterodisulfide reductase subunit C2: HUE98_11615. Alternatively: Coenzyme B + Coenzyme M + 2 Coenzyme F420 + 2 Reduced ferredoxin + 2 H+ <=> Coenzyme M 7-mercaptoheptanoylthreonine-phosphate heterodisulfide + 2 Reduced coenzyme F420 + 2 Oxidized ferredoxin (R11928, EC 1.8.98.4). Catalysed by heterodisulfide reductase subunit A2: HUE98_15580, HUE98_15600; heterodisulfide reductase subunit B2: HUE98_11610; heterodisulfide reductase subunit C2: HUE98_11615. Alternatively: Coenzyme B + Coenzyme M + 2 Reduced ferredoxin + 2 H+ <=> Coenzyme M 7-mercaptoheptanoylthreonine-phosphate heterodisulfide + 2 Oxidized ferredoxin + 2 Hydrogen (R11943, EC 1.8.98.5). Catalysed by heterodisulfide reductase subunit A2: HUE98_15580, HUE98_15600; heterodisulfide reductase subunit B2: HUE98_11610; heterodisulfide reductase subunit C2: HUE98_11615; F420-non-reducing hydrogenase iron-sulfur subunit: HUE98_15595. Alternatively: Coenzyme B + Coenzyme M + 2 Reduced ferredoxin + 2 CO2 + 2 H+ <=> Coenzyme M 7-mercaptoheptanoylthreonine-phosphate heterodisulfide + 2 Oxidized ferredoxin + 2 Formate (R11944, EC 1.8.98.6). Catalysed by heterodisulfide reductase subunit A2: HUE98_15580, HUE98_15600; heterodisulfide reductase subunit B2: HUE98_11610; heterodisulfide reductase subunit C2: HUE98_11615; F420-non-reducing hydrogenase iron-sulfur subunit: HUE98_15595.

## Further reactions
  Acetyl-CoA <=> Malonyl-CoA. ATP + Acetyl-CoA + HCO3- <=> ADP + Orthophosphate + Malonyl-CoA (R00742, EC 6.4.1.2). Catalysed by acetyl-CoA carboxylase carboxyl transferase subunit alpha: HUE98_05205; acetyl-CoA carboxylase carboxyl transferase subunit beta: HUE98_05200.
  Fumarate <=> (S)-Malate. (S)-Malate <=> Fumarate + H2O (R01082, EC 4.2.1.2). Catalysed by fumarate hydratase subunit alpha: HUE98_05525; fumarate hydratase subunit beta: HUE98_05530.
  2-Hydroxymuconate <=> gamma-Oxalocrotonate (R03966, EC 5.3.2.6). Catalysed by 4-oxalocrotonate tautomerase: HUE98_04510.
  2-Hydroxy-5-methyl-cis,cis-muconate <=> 2-Oxo-5-methyl-cis-muconate (R05389, EC 5.3.2.6). Catalysed by 4-oxalocrotonate tautomerase: HUE98_04510.
  Acetyl-CoA <=> Pyruvate. 2 Reduced ferredoxin + Acetyl-CoA + CO2 + 2 H+ <=> 2 Oxidized ferredoxin + Pyruvate + CoA (R01196, EC 1.2.7.1, 1.2.7.11). Catalysed by pyruvate ferredoxin oxidoreductase alpha subunit: porA (HUE98_04300), porA (HUE98_05040); pyruvate ferredoxin oxidoreductase beta subunit: HUE98_02355, HUE98_04295, HUE98_05045; pyruvate ferredoxin oxidoreductase delta subunit: HUE98_02345, HUE98_05035; pyruvate ferredoxin oxidoreductase gamma subunit: HUE98_04305, HUE98_05030; 2-oxoglutarate/2-oxoacid ferredoxin oxidoreductase subunit alpha: HUE98_00305, HUE98_15390; 2-oxoglutarate/2-oxoacid ferredoxin oxidoreductase subunit beta: HUE98_00310, HUE98_15385; 2-oxoisovalerate/pyruvate ferredoxin oxidoreductase gamma subunit: HUE98_02340.
  Pyruvate <=> Phosphoenolpyruvate. ATP + Pyruvate + Orthophosphate <=> AMP + Phosphoenolpyruvate + Diphosphate (R00206, EC 2.7.9.1). Catalysed by pyruvate, orthophosphate dikinase: HUE98_13340.
  Succinyl-CoA <=> 2-Oxoglutarate. 2 Reduced ferredoxin + Succinyl-CoA + CO2 + 2 H+ <=> 2 Oxidized ferredoxin + 2-Oxoglutarate + CoA (R01197, EC 1.2.7.11, 1.2.7.3). Catalysed by 2-oxoglutarate/2-oxoacid ferredoxin oxidoreductase subunit alpha: HUE98_00305, HUE98_15390; 2-oxoglutarate/2-oxoacid ferredoxin oxidoreductase subunit beta: HUE98_00310, HUE98_15385.
  Isocitrate <=> cis-Aconitate. Isocitrate <=> cis-Aconitate + H2O (R01900, EC 4.2.1.3). Catalysed by aconitate hydratase: HUE98_07280.
  cis-Aconitate <=> Citrate. Citrate <=> cis-Aconitate + H2O (R01325, EC 4.2.1.3). Catalysed by aconitate hydratase: HUE98_07280.
  Oxaloacetate + Acetyl-CoA <=> Citrate. Citrate + CoA <=> Acetyl-CoA + H2O + Oxaloacetate (R00351, EC 2.3.3.1). Catalysed by citrate synthase: HUE98_05640, HUE98_09025.
  Glycine <=> L-Serine. 5,10-Methylenetetrahydrofolate + Glycine + H2O <=> Tetrahydrofolate + L-Serine (R00945, EC 2.1.2.1). Catalysed by glycine hydroxymethyltransferase: HUE98_17220.
  D-Glycerate <=> 2-Phospho-D-glycerate. D-Glycerate + ATP <=> 2-Phospho-D-glycerate + ADP (R08572, EC 2.7.1.165). Catalysed by glycerate 2-kinase: HUE98_09055.
  2-Phospho-D-glycerate <=> Phosphoenolpyruvate. 2-Phospho-D-glycerate <=> Phosphoenolpyruvate + H2O (R00658, EC 4.2.1.11). Catalysed by enolase 1/2/3: eno (HUE98_01045).
  Phenylacetic acid <=> Phenylacetyl-CoA. ATP + Phenylacetic acid + CoA <=> AMP + Diphosphate + Phenylacetyl-CoA (R02539, EC 6.2.1.30). Catalysed by phenylacetate-CoA ligase: HUE98_04650, HUE98_15845.
  CO2 <=> Formylmethanofuran. Formylmethanofuran + 2 Oxidized ferredoxin + H2O <=> Methanofuran + 2 Reduced ferredoxin + CO2 + 2 H+ (R03015, EC 1.2.7.12). Catalysed by formylmethanofuran dehydrogenase subunit E: HUE98_13410.
  Acetate <=> Acetyl phosphate. ATP + Acetate <=> ADP + Acetyl phosphate (R00315, EC 2.7.2.1). Catalysed by acetate kinase: HUE98_12925.
  Acetate <=> Acetyl-CoA. ATP + Acetate + CoA <=> AMP + Diphosphate + Acetyl-CoA (R00235, EC 6.2.1.1). Catalysed by acetyl-CoA synthetase: acs (HUE98_05145), acs (HUE98_05150).
  Acetyl-CoA <=> 5-Methyl-5,6,7,8-tetrahydromethanopterin. Acetyl-CoA + 5,6,7,8-Tetrahydromethanopterin <=> CoA + 5-Methyl-5,6,7,8-tetrahydromethanopterin + CO (R09096). Catalysed by acetyl-CoA decarbonylase/synthase, CODH/ACS complex subunit delta: HUE98_15610; acetyl-CoA decarbonylase/synthase, CODH/ACS complex subunit gamma: HUE98_15615.
  Cadaverine <=> 5-Aminopentanal. Cadaverine + 2-Oxoglutarate <=> 5-Aminopentanal + L-Glutamate (R12214, EC 2.6.1.82). Catalysed by putrescine aminotransferase: HUE98_07270.
  D-Glyceraldehyde <=> D-Glycerate. D-Glyceraldehyde + H2O + Oxidized ferredoxin <=> D-Glycerate + H+ + Reduced ferredoxin (R08571, EC 1.2.7.5). Catalysed by aldehyde:ferredoxin oxidoreductase: HUE98_02265, HUE98_03020, HUE98_05275.
  L-Aspartate <=> 4-Phospho-L-aspartate. ATP + L-Aspartate <=> ADP + 4-Phospho-L-aspartate (R00480, EC 2.7.2.4). Catalysed by aspartate kinase: HUE98_04600, dapG (HUE98_13010).
  4-Phospho-L-aspartate <=> L-Aspartate 4-semialdehyde. L-Aspartate 4-semialdehyde + Orthophosphate + NADP+ <=> 4-Phospho-L-aspartate + NADPH + H+ (R02291, EC 1.2.1.11). Catalysed by aspartate-semialdehyde dehydrogenase: HUE98_13015.
  D-Fructose 6-phosphate <=> D-Fructose 1,6-bisphosphate. ATP + D-Fructose 6-phosphate <=> ADP + D-Fructose 1,6-bisphosphate (R00756, EC 2.7.1.11). Catalysed by 6-phosphofructokinase 1: pfkA (HUE98_05210).
  Oxaloacetate <=> Phosphoenolpyruvate. ATP + Oxaloacetate <=> ADP + Phosphoenolpyruvate + CO2 (R00341, EC 4.1.1.49). Catalysed by phosphoenolpyruvate carboxykinase (ATP): pckA (HUE98_10170).
  Methanol <=> 2-(Methylthio)ethanesulfonate. Methanol + Coenzyme M <=> 2-(Methylthio)ethanesulfonate + H2O (R09098, EC 2.1.1.246). Catalysed by [methyl-Co(III) methanol/glycine betaine-specific corrinoid protein]:coenzyme M methyltransferase: HUE98_05430.
  Hydroxylamine <=> Nitrite. Hydroxylamine + H2O + 4 Ferricytochrome c <=> Nitrite + 4 Ferrocytochrome c + 5 H+ (R10164, EC 1.7.2.6). Catalysed by hydroxylamine dehydrogenase: HUE98_14995.
  CO <=> Acetyl-CoA. Acetyl-CoA + Tetrahydrosarcinapterin <=> CoA + 5-Methyl-H4SPT + CO (R10219). Catalysed by acetyl-CoA decarbonylase/synthase, CODH/ACS complex subunit delta: HUE98_15610; acetyl-CoA decarbonylase/synthase, CODH/ACS complex subunit gamma: HUE98_15615.
  Nitrite <=> Ammonia. Ammonia + 2 H2O + 6 Ferricytochrome c <=> Nitrite + 6 Ferrocytochrome c + 6 H+ (R05712, EC 1.7.2.2). Catalysed by nitrite reductase (cytochrome c-552): HUE98_12565; cytochrome c nitrite reductase small subunit: HUE98_13195.
  Acetylene <=> Ethylene. Acetylene + Reduced ferredoxin + 2 H+ + ATP + H2O <=> Ethylene + Oxidized ferredoxin + ADP + Orthophosphate (R05496, EC 1.18.6.1). Catalysed by nitrogenase molybdenum-iron protein alpha chain: nifD (HUE98_11490); nitrogenase iron protein NifH: nifH (HUE98_11505), HUE98_13855; nitrogenase molybdenum-iron protein beta chain: nifK (HUE98_11485).
  Pyruvate <=> Phosphoenolpyruvate. ATP + Pyruvate <=> ADP + Phosphoenolpyruvate (R00200, EC 2.7.1.40). Catalysed by pyruvate kinase: pyk (HUE98_05215).
  Pyruvate <=> Acetyl-CoA. Pyruvate + CoA + NAD+ <=> Acetyl-CoA + CO2 + NADH + H+ (R00209, EC 1.2.1.104). Catalysed by dihydrolipoyl dehydrogenase: lpdA (HUE98_05475).
  2-Oxoglutarate <=> Succinyl-CoA. 2-Oxoglutarate + CoA + NAD+ <=> Succinyl-CoA + CO2 + NADH + H+ (R08549, EC 1.2.1.105). Catalysed by dihydrolipoyl dehydrogenase: lpdA.
  4-Aminobutanoate <=> Succinate semialdehyde. 4-Aminobutanoate + 2-Oxoglutarate <=> Succinate semialdehyde + L-Glutamate (R01648, EC 2.6.1.19). Catalysed by 4-aminobutyrate aminotransferase: HUE98_12240.
  L-Glutamyl-tRNA(Glu) <=> (S)-4-Amino-5-oxopentanoate. L-Glutamyl-tRNA(Glu) + NADPH + H+ <=> (S)-4-Amino-5-oxopentanoate + tRNA(Glu) + NADP+ (R04109, EC 1.2.1.70). Catalysed by glutamyl-tRNA reductase: HUE98_13105.
  (S)-4-Amino-5-oxopentanoate <=> 5-Aminolevulinate. 5-Aminolevulinate <=> (S)-4-Amino-5-oxopentanoate (R02272, EC 5.4.3.8). Catalysed by glutamate-1-semialdehyde 2,1-aminomutase: hemL (HUE98_13060).
  5-Aminolevulinate <=> Porphobilinogen. 2 5-Aminolevulinate <=> Porphobilinogen + 2 H2O (R00036, EC 4.2.1.24). Catalysed by porphobilinogen synthase: hemB (HUE98_13080).
  Porphobilinogen <=> Hydroxymethylbilane. 4 Porphobilinogen + H2O <=> Hydroxymethylbilane + 4 Ammonia (R00084, EC 2.5.1.61). Catalysed by hydroxymethylbilane synthase: hemC (HUE98_13095).
  Hydroxymethylbilane <=> Uroporphyrinogen III. Hydroxymethylbilane <=> Uroporphyrinogen III + H2O (R03165, EC 4.2.1.75). Catalysed by uroporphyrinogen III methyltransferase / synthase: cobA (HUE98_13090).
  Uroporphyrinogen III <=> Precorrin 2. 2 S-Adenosyl-L-methionine + Uroporphyrinogen III <=> 2 S-Adenosyl-L-homocysteine + Precorrin 2 (R03194, EC 2.1.1.107). Catalysed by uroporphyrinogen III methyltransferase / synthase: cobA.
  Isocitrate <=> 2-Oxoglutarate. Isocitrate + NAD+ <=> 2-Oxoglutarate + CO2 + NADH + H+ (R00709, EC 1.1.1.41). Catalysed by isocitrate dehydrogenase (NAD+): HUE98_05585.
  3-Phospho-D-glycerate <=> 3-Phosphonooxypyruvate. 3-Phospho-D-glycerate + NAD+ <=> 3-Phosphonooxypyruvate + NADH + H+ (R01513, EC 1.1.1.95). Catalysed by D-3-phosphoglycerate dehydrogenase / 2-oxoglutarate reductase: HUE98_04625.
  D-Ribose 5-phosphate <=> 5-Phospho-alpha-D-ribose 1-diphosphate. ATP + D-Ribose 5-phosphate <=> AMP + 5-Phospho-alpha-D-ribose 1-diphosphate (R01049, EC 2.7.6.1). Catalysed by ribose-phosphate pyrophosphokinase: HUE98_00530.
  Glutaconyl-1-CoA <=> Crotonoyl-CoA. Glutaconyl-1-CoA <=> Crotonoyl-CoA + CO2 (R03028, EC 1.3.8.6, 7.2.4.5). Catalysed by carboxybiotin decarboxylase: HUE98_07065; glutaconyl-CoA/methylmalonyl-CoA decarboxylase subunit gamma: HUE98_07060.
  L-Serine <=> O-Acetyl-L-serine. L-Serine + Acetyl-CoA <=> O-Acetyl-L-serine + CoA (R00586, EC 2.3.1.30). Catalysed by serine O-acetyltransferase: cysE (HUE98_15405).
  Hydrogen sulfide + O-Acetyl-L-serine <=> Acetate + L-Cysteine. O-Acetyl-L-serine + Hydrogen sulfide <=> L-Cysteine + Acetate (R00897, EC 2.5.1.47). Catalysed by cysteine synthase: cysK (HUE98_04855), cysK (HUE98_06575), cysK (HUE98_17265).
  L-Serine <=> 5,10-Methylenetetrahydromethanopterin. L-Serine + 5,6,7,8-Tetrahydromethanopterin <=> 5,10-Methylenetetrahydromethanopterin + Glycine + H2O (R09099, EC 2.1.2.1). Catalysed by glycine hydroxymethyltransferase: HUE98_17220.
  2-Phospho-D-glycerate <=> 3-Phospho-D-glycerate (R01518, EC 5.4.2.12). Catalysed by 2,3-bisphosphoglycerate-independent phosphoglycerate mutase: HUE98_01040; 2,3-bisphosphoglycerate-independent phosphoglycerate mutase: apgM (HUE98_01510), HUE98_04595.
  alpha-D-Glucose 6-phosphate <=> beta-D-Fructose 6-phosphate (R02740, EC 5.3.1.9). Catalysed by glucose-6-phosphate isomerase: HUE98_02230.
  Formate <=> CO2. Formate + NAD+ <=> H+ + CO2 + NADH (R00519, EC 1.17.1.9). Catalysed by formate dehydrogenase major subunit: fdnG (HUE98_01270); formate dehydrogenase iron-sulfur subunit: HUE98_01275, HUE98_04990.
  Formylmethanofuran <=> Formate. Formylmethanofuran + H2O <=> Formate + Methanofuran (R08060, EC 1.2.7.12). Catalysed by formylmethanofuran dehydrogenase subunit E: HUE98_13410.
  L-Aspartate 4-semialdehyde <=> (2S,4S)-4-Hydroxy-2,3,4,5-tetrahydrodipicolinate. L-Aspartate 4-semialdehyde + Pyruvate <=> (2S,4S)-4-Hydroxy-2,3,4,5-tetrahydrodipicolinate + H2O (R10147, EC 4.3.3.7). Catalysed by 4-hydroxy-tetrahydrodipicolinate synthase: dapA (HUE98_06925).
  Ammonia <=> L-Glutamine. ATP + L-Glutamate + Ammonia <=> ADP + Orthophosphate + L-Glutamine (R00253, EC 6.3.1.2). Catalysed by glutamine synthetase: glnA (HUE98_07215), glnA (HUE98_07250), glnA (HUE98_17390).
  3'-Phosphoadenylyl sulfate <=> Adenylyl sulfate. 3'-Phosphoadenylyl sulfate + H2O <=> Adenylyl sulfate + Orthophosphate (R00508, EC 3.1.3.7). Catalysed by bifunctional oligoribonuclease and PAP phosphatase NrnA: HUE98_06855.
  Hydrogen sulfide <=> Polysulfide. n Hydrogen sulfide + n Quinone <=> Polysulfide + n Hydroquinone (R10152, EC 1.8.5.4). Catalysed by sulfide:quinone oxidoreductase: HUE98_05660.
  Nitrogen <=> Ammonia. 16 ATP + Nitrogen + 8 Reduced ferredoxin + 8 H+ + 16 H2O <=> 16 Orthophosphate + 16 ADP + 8 Oxidized ferredoxin + 2 Ammonia + Hydrogen (R05185, EC 1.18.6.1). Catalysed by nitrogenase molybdenum-iron protein alpha chain: nifD; nitrogenase iron protein NifH: nifH, HUE98_13855; nitrogenase molybdenum-iron protein beta chain: nifK.
  UDP-glucose <=> UDP-glucuronate. UDP-glucose + H2O + 2 NAD+ <=> UDP-glucuronate + 2 NADH + 2 H+ (R00286, EC 1.1.1.22). Catalysed by UDPglucose 6-dehydrogenase: HUE98_16175.
  O-Phospho-L-serine <=> L-Serine. O-Phospho-L-serine + H2O <=> L-Serine + Orthophosphate (R00582, EC 3.1.3.3). Catalysed by phosphoserine phosphatase: HUE98_06560.
  (R)-Lactate <=> Pyruvate. (R)-Lactate + NAD+ <=> Pyruvate + NADH + H+ (R00704, EC 1.1.1.28). Catalysed by D-lactate dehydrogenase: HUE98_15185.
  D-Fructose 1-phosphate <=> Glycerone phosphate. D-Fructose 1-phosphate <=> Glycerone phosphate + D-Glyceraldehyde (R02568, EC 4.1.2.13). Catalysed by fructose-bisphosphate aldolase, class II: HUE98_17335; fructose-bisphosphate aldolase, class I: HUE98_04195.
  beta-D-Glucose <=> beta-D-Glucose 6-phosphate. ATP + beta-D-Glucose <=> ADP + beta-D-Glucose 6-phosphate (R01600, EC 2.7.1.2). Catalysed by glucokinase: HUE98_15865.
  alpha-D-Glucose <=> alpha-D-Glucose 6-phosphate. ATP + alpha-D-Glucose <=> ADP + alpha-D-Glucose 6-phosphate (R01786, EC 2.7.1.2). Catalysed by glucokinase: HUE98_15865.
  D-Glucose 1-phosphate <=> alpha-D-Glucose 6-phosphate (R00959, EC 5.4.2.2). Catalysed by phosphoglucomutase: HUE98_17015.
  Benzoyl phosphate <=> Benzoate. Benzoyl phosphate + H2O <=> Benzoate + Orthophosphate (R01421, EC 3.6.1.7). Catalysed by acylphosphatase: HUE98_05620.
  O-Phospho-L-homoserine <=> L-Threonine. O-Phospho-L-homoserine + H2O <=> L-Threonine + Orthophosphate (R01466, EC 4.2.3.1). Catalysed by threonine synthase: HUE98_09710.
  L-Homoserine <=> L-Aspartate 4-semialdehyde. L-Homoserine + NAD+ <=> L-Aspartate 4-semialdehyde + NADH + H+ (R01773, EC 1.1.1.3). Catalysed by homoserine dehydrogenase: HUE98_04590.
  L-Homoserine <=> L-Aspartate 4-semialdehyde. L-Homoserine + NADP+ <=> L-Aspartate 4-semialdehyde + NADPH + H+ (R01775, EC 1.1.1.3). Catalysed by homoserine dehydrogenase: HUE98_04590.
  L-Homoserine <=> O-Succinyl-L-homoserine. Succinyl-CoA + L-Homoserine <=> CoA + O-Succinyl-L-homoserine (R01777, EC 2.3.1.46). Catalysed by homoserine O-succinyltransferase/O-acetyltransferase: metA (HUE98_04355).
  (4R,7R)-4-Isopropenyl-7-methyl-2-oxo-oxepanone <=> (3R)-6-Hydroxy-3-isopropenyl-heptanoate. (4R,7R)-4-Isopropenyl-7-methyl-2-oxo-oxepanone + H2O <=> (3R)-6-Hydroxy-3-isopropenyl-heptanoate (R06390, EC 3.1.1.83). Catalysed by epsilon-lactone hydrolase: HUE98_08200.
  epsilon-Caprolactone <=> 6-Hydroxyhexanoic acid. epsilon-Caprolactone + H2O <=> 6-Hydroxyhexanoic acid (R03751, EC 3.1.1.83). Catalysed by epsilon-lactone hydrolase: HUE98_08200.
  LL-2,6-Diaminoheptanedioate <=> meso-2,6-Diaminoheptanedioate (R02735, EC 5.1.1.7). Catalysed by diaminopimelate epimerase: HUE98_13025.
  meso-2,6-Diaminoheptanedioate <=> L-Lysine. meso-2,6-Diaminoheptanedioate <=> L-Lysine + CO2 (R00451, EC 4.1.1.20). Catalysed by diaminopimelate decarboxylase: lysA (HUE98_13030).
  L-Fuculose 1-phosphate <=> (S)-Lactaldehyde + Glycerone phosphate. L-Fuculose 1-phosphate <=> Glycerone phosphate + (S)-Lactaldehyde (R02262, EC 4.1.2.17). Catalysed by L-fuculose-phosphate aldolase: HUE98_10195.
  D-Allose 6-phosphate <=> D-Allulose 6-phosphate (R09030, EC 5.3.1.6). Catalysed by ribose 5-phosphate isomerase B: rpiB.
  O-Phospho-L-serine <=> 3-Phosphonooxypyruvate. O-Phospho-L-serine + 2-Oxoglutarate <=> 3-Phosphonooxypyruvate + L-Glutamate (R04173, EC 2.6.1.52). Catalysed by phosphoserine aminotransferase: serC (HUE98_13220).
  2,3,4,5-Tetrahydrodipicolinate <=> (2S,4S)-4-Hydroxy-2,3,4,5-tetrahydrodipicolinate. 2,3,4,5-Tetrahydrodipicolinate + NAD+ + H2O <=> (2S,4S)-4-Hydroxy-2,3,4,5-tetrahydrodipicolinate + NADH + H+ (R04198, EC 1.17.1.8). Catalysed by 4-hydroxy-tetrahydrodipicolinate reductase: HUE98_15915.
  2,3,4,5-Tetrahydrodipicolinate <=> (2S,4S)-4-Hydroxy-2,3,4,5-tetrahydrodipicolinate. 2,3,4,5-Tetrahydrodipicolinate + NADP+ + H2O <=> (2S,4S)-4-Hydroxy-2,3,4,5-tetrahydrodipicolinate + NADPH + H+ (R04199, EC 1.17.1.8). Catalysed by 4-hydroxy-tetrahydrodipicolinate reductase: HUE98_15915.
  N-Succinyl-LL-2,6-diaminoheptanedioate <=> N-Succinyl-2-L-amino-6-oxoheptanedioate. N-Succinyl-LL-2,6-diaminoheptanedioate + 2-Oxoglutarate <=> N-Succinyl-2-L-amino-6-oxoheptanedioate + L-Glutamate (R04475, EC 2.6.1.17). Catalysed by acetylornithine/N-succinyldiaminopimelate aminotransferase: HUE98_04930.
  Tetrachloroethene <=> Trichloroethene. Tetrachloroethene + 2 H+ <=> Trichloroethene + Hydrochloric acid (R05499, EC 1.21.99.5). Catalysed by tetrachloroethene reductive dehalogenase: HUE98_04865.
  Trichloroethene <=> trans-1,2-Dichloroethene. Trichloroethene + 2 H+ <=> trans-1,2-Dichloroethene + Hydrochloric acid (R05500, EC 1.21.99.5). Catalysed by tetrachloroethene reductive dehalogenase: HUE98_04865.
  Trichloroethene <=> cis-1,2-Dichloroethene. Trichloroethene + 2 H+ <=> cis-1,2-Dichloroethene + Hydrochloric acid (R05501, EC 1.21.99.5). Catalysed by tetrachloroethene reductive dehalogenase: HUE98_04865.
  (4S,7R)-4-Isopropenyl-7-methyl-2-oxo-oxepanone <=> (3S)-6-Hydroxy-3-isopropenyl-heptanoate. (4S,7R)-4-Isopropenyl-7-methyl-2-oxo-oxepanone + H2O <=> (3S)-6-Hydroxy-3-isopropenyl-heptanoate (R06392, EC 3.1.1.83). Catalysed by epsilon-lactone hydrolase: HUE98_08200.
  2,4-Diamino-6-nitrotoluene <=> 2,4-Diamino-6-hydroxylaminotoluene (R08034, EC 1.12.99.6, 1.2.7.1, 1.2.7.4). Catalysed by pyruvate ferredoxin oxidoreductase alpha subunit: porA; pyruvate ferredoxin oxidoreductase beta subunit: HUE98_02355, HUE98_04295, HUE98_05045; pyruvate ferredoxin oxidoreductase delta subunit: HUE98_02345, HUE98_05035; pyruvate ferredoxin oxidoreductase gamma subunit: HUE98_04305, HUE98_05030; 2-oxoisovalerate/pyruvate ferredoxin oxidoreductase gamma subunit: HUE98_02340; anaerobic carbon-monoxide dehydrogenase iron sulfur subunit: HUE98_07140, HUE98_10165; anaerobic carbon-monoxide dehydrogenase catalytic subunit: cooS; hydrogenase large subunit: HUE98_09375; hydrogenase small subunit: HUE98_09380.

## Other genes on the map
  HUE98_02625: cupin domain-containing protein [K26933; EC 4.2.99.25]

This pathway is Microbial metabolism in diverse environments - Candidatus Contubernalis alkaliaceticus.
KEGG pathway calk01120
Class: Pathway map

## Modules complete in this genome
  Pentose phosphate pathway, non-oxidative phase, fructose-6P => ribose-5P (M00007)
  Nitrogen fixation, nitrogen => ammonia (M00175)
